1382924.3 (emmamglass/PATHGENN): genome-scale metabolic model of Helicobacter pylori oki422
File 1382924.3.sbml in the GitHub repository emmamglass/PATHGENN.

The model has 762 reactions, 853 metabolites and 456 genes. Metabolites by compartment: cytosol 815, extracellular 38.
The model file names no subsystems; reactions are grouped by the subsystem or pathway that their identifiers have in BiGG, VMH, KEGG or MetaCyc, so a group may be only a fragment of its pathway.

Subsystems (reactions, genes):
- Reactions with no subsystem: 75, 58
- Purine metabolism: 64, 40
- Exchange and demand reactions: 43, 0
- Pyrimidine metabolism: 42, 34
- Fatty acid biosynthesis: 40, 11
- Transport: 35, 0
- Arginine and proline metabolism: 19, 16
- Lipopolysaccharide biosynthesis: 19, 18
- Ubiquinone and other terpenoid-quinone biosynthesis: 19, 12
- Phenylalanine, tyrosine and tryptophan biosynthesis: 18, 22
- Glycine, serine and threonine metabolism: 18, 17
- Cysteine and methionine metabolism: 18, 23
- Glycolysis / Gluconeogenesis: 17, 24
- Folate biosynthesis: 16, 14
- Glycerophospholipid metabolism: 16, 10
- Pentose phosphate pathway: 14, 14
- Alanine, aspartate and glutamate metabolism: 14, 14
- Amino sugar and nucleotide sugar metabolism: 14, 11
- Porphyrin and chlorophyll metabolism: 13, 14
- Lysine biosynthesis: 10, 11
- Thiamine metabolism: 10, 8
- Nicotinate and nicotinamide metabolism: 10, 11
- Terpenoid backbone biosynthesis: 10, 9
- Pantothenate and CoA biosynthesis: 10, 7
- Glutathione metabolism: 9, 5
- Riboflavin metabolism: 8, 6
- Valine, leucine and isoleucine degradation: 8, 3
- Citrate cycle (TCA cycle): 7, 8
- Fructose and mannose metabolism: 7, 7
- Biotin metabolism: 6, 5
- Propanoate metabolism: 6, 12
- Glyoxylate and dicarboxylate metabolism: 6, 11
- Pyruvate metabolism: 6, 7
- Selenocompound metabolism: 6, 13
- Peptidoglycan biosynthesis: 6, 8
- Phenylalanine metabolism: 6, 6
- Methane metabolism: 5, 5
- Valine, leucine and isoleucine biosynthesis: 5, 1
- Nitrogen metabolism: 4, 6
- Drug metabolism - other enzymes: 4, 4
- Vitamin B6 metabolism: 4, 4
- Aminobenzoate degradation: 4, 5
- One carbon pool by folate: 4, 4
- Lysine degradation: 4, 1
- Nitrotoluene degradation: 3, 3
- Drug metabolism - cytochrome P450: 3, 3
- Taurine and hypotaurine metabolism: 3, 6
- D-Glutamine and D-glutamate metabolism: 3, 3
- Ether lipid metabolism: 3, 2
- Glycerolipid metabolism: 3, 3
- Monoterpenoid biosynthesis: 3, 1
- molybdenum cofactor biosynthesis: 2, 4
- Sulfur metabolism: 2, 2
- Chloroalkane and chloroalkene degradation: 2, 4
- Naphthalene degradation: 2, 3
- Fatty Acid Degradation: 2, 4
- Tyrosine metabolism: 2, 3
- D-Alanine metabolism: 2, 2
- Starch and sucrose metabolism: 2, 2
- Carbon fixation in photosynthetic organisms: 2, 2
- Cyanoamino acid metabolism: 2, 2
- Aminoacyl-tRNA biosynthesis: 2, 3
- Tryptophan metabolism: 2, 4
- Phenylpropanoid biosynthesis: 2, 1
- Streptomycin biosynthesis: 2, 2
- beta-Alanine metabolism: 2, 3
- Carotenoid biosynthesis: 1, 1
- Synthesis and degradation of ketone bodies: 1, 3
- Sphingolipid metabolism: 1, 1
- Steroid hormone biosynthesis: 1, 1
- Kdo transfer to lipid IVA III (Chlamydia): 1, 3
- Metabolism of xenobiotics by cytochrome P450: 1, 3
- Retinol metabolism: 1, 3
- Biosynthesis of unsaturated fatty acids: 1, 2
- superpathway of seleno-compound metabolism: 1, 1
- S-methyl-5'-thioadenosine degradation III: 1, 1
- cyanate degradation: 1, 3
- beta-alanine biosynthesis II: 1, 2
- benzoyl-CoA degradation I (aerobic): 1, 1
- Benzoate degradation: 1, 1
- Xylene degradation: 1, 1
- Galactose metabolism: 1, 1
- base-degraded thiamine salvage: 1, 1
- Inositol phosphate metabolism: 1, 1
- superpathway of (Kdo)2-lipid A biosynthesis: 1, 1
- Limonene and pinene degradation: 1, 1
- Styrene degradation: 1, 2
- Biosynthesis of ansamycins: 1, 1
- Fatty acid elongation: 1, 1
- Glycosphingolipid biosynthesis - ganglio series: 1, 1
- enterobacterial common antigen biosynthesis: 1, 1
- Pentose and glucuronate interconversions: 1, 1
- vanillin biosynthesis I: 1, 0
- L-lysine fermentation to acetate and butanoate: 1, 0
- Toluene degradation: 1, 0
- pyruvate fermentation to ethanol II: 1, 0
- iron reduction and absorption: 1, 0
- C4 photosynthetic carbon assimilation cycle, NAD-ME type: 1, 0

Biomass reaction Biomass Reaction: 0.4 Protein biosynthesis + 0.15 RNA transcription + 0.05 DNA replication + 0.05 Lipid + 0.2 Cofactor Pool + 20 H2O + 20 ATP => Biomass + 20 ADP + 20 Phosphate